One subsystem of EMBL GEMs Campylobacter hyointestinalis subsp hyointestinalis LMG 9260, a genome-scale metabolic model of Campylobacter hyointestinalis subsp hyointestinalis LMG 9260: 32 reactions and 11 genes.
The model file names no subsystems; reactions are grouped by the subsystem or pathway that their identifiers have in BiGG, VMH, KEGG or MetaCyc, so a group may be only a fragment of its pathway.

1. Acetyl-CoA carboxylase, EC 6.4.1.2
   Acetyl-CoA + ATP + Bicarbonate → ADP + H+ + Malonyl-CoA + Phosphate  (cytosol)
   Genes: WP_034961874.1 and WP_034961876.1 and WP_034962540.1 and WP_034963365.1

2. Malonyl-CoA-ACP transacylase, EC 2.3.1.86
   Acyl carrier protein + Malonyl-CoA ⇌ Coenzyme A + Malonyl-[acyl-carrier protein]  (cytosol)
   Genes: WP_034961980.1

3. Fatty acid biosynthesis (n-C14:0)
   Acetoacetyl-ACP + 17 H+ + 5 Malonyl-[acyl-carrier protein] + 12 Nicotinamide adenine dinucleotide phosphate - reduced → 5 Acyl carrier protein + 5 CO2 + 6 H2O + Myristoyl-ACP (n-C14:0ACP) + 12 Nicotinamide adenine dinucleotide phosphate  (cytosol)
   Genes: WP_034962095.1 and WP_034963359.1 and WP_034963363.1 and WP_059429585.1

4. Acetyl-CoA ACP transacylase, EC 2.3.1.86
   Acyl carrier protein + Acetyl-CoA ⇌ Acetyl-ACP + Coenzyme A  (cytosol)
   Genes: WP_034962528.1

5. Beta-ketoacyl-ACP synthase, EC 2.3.1.86
   Acetyl-ACP + H+ + Malonyl-[acyl-carrier protein] → Acyl carrier protein + Acetoacetyl-ACP + CO2  (cytosol)
   Genes: WP_034962528.1 or WP_034963363.1

6. Fatty acid biosynthesis (n-C16:0)
   Acetoacetyl-ACP + 20 H+ + 6 Malonyl-[acyl-carrier protein] + 14 Nicotinamide adenine dinucleotide phosphate - reduced → 6 Acyl carrier protein + 6 CO2 + 7 H2O + 14 Nicotinamide adenine dinucleotide phosphate + Palmitoyl-ACP (n-C16:0ACP)  (cytosol)
   Genes: WP_034962095.1 and WP_034963359.1 and WP_034963363.1 and WP_059429585.1

7. Fatty acid biosynthesis (n-C18:1)
   Acetoacetyl-ACP + 22 H+ + 7 Malonyl-[acyl-carrier protein] + 15 Nicotinamide adenine dinucleotide phosphate - reduced → 7 Acyl carrier protein + 7 CO2 + 8 H2O + 15 Nicotinamide adenine dinucleotide phosphate + Cis-octadec-11-enoyl-[acyl-carrier protein] (n-C18:1)  (cytosol)
   Genes: WP_034962095.1 and WP_034963359.1 and WP_034963363.1 and WP_059429585.1

8. Beta-ketoacyl-ACP synthase (2), EC 2.3.1.180
   Acetyl-CoA + H+ + Malonyl-[acyl-carrier protein] → Acetoacetyl-ACP + CO2 + Coenzyme A  (cytosol)
   Genes: WP_034962528.1

9. Malonyl-ACP decarboxylase, EC 4.1.1.87
   H+ + Malonyl-[acyl-carrier protein] → Acetyl-ACP + CO2  (cytosol)
   Genes: WP_034962528.1

10. Acyl-CoA dehydrogenase (tetradecanoyl-CoA), EC 1.3.99.3
   Flavin adenine dinucleotide oxidized + Tetradecanoyl-CoA (n-C14:0CoA) ⇌ Flavin adenine dinucleotide reduced + Trans-Tetradec-2-enoyl-CoA  (cytosol)

11. 3-cis-2-trans-enoyl-CoA isomerase, EC 5.3.3.8
   Tetradecenoyl-CoA (n-C14:1CoA) ⇌ Trans-Tetradec-2-enoyl-CoA  (cytosol)
   Genes: WP_082864109.1

12. 3-hydroxyacyl-CoA dehydratase (3-hydroxytetradecanoyl-CoA), EC 4.2.1.74
   (S)-3-Hydroxytetradecanoyl-CoA ⇌ H2O + Trans-Tetradec-2-enoyl-CoA  (cytosol)

13. Acyl-CoA dehydrogenase (hexadecanoyl-CoA), EC 1.3.99.3
   Flavin adenine dinucleotide oxidized + Palmitoyl-CoA (n-C16:0CoA) ⇌ Flavin adenine dinucleotide reduced + Trans-Hexadec-2-enoyl-CoA  (cytosol)

14. 3-cis-2-trans-enoyl-CoA isomerase, EC 5.3.3.8
   Hexadecenoyl-CoA (n-C16:1CoA) ⇌ Trans-Hexadec-2-enoyl-CoA  (cytosol)
   Genes: WP_082864109.1

15. Acyl-CoA dehydrogenase (octadecanoyl-CoA)
   Flavin adenine dinucleotide oxidized + Stearoyl-CoA (n-C18:0CoA) ⇌ Flavin adenine dinucleotide reduced + Trans-Octadec-2-enoyl-CoA  (cytosol)

16. 3-cis-2-trans-enoyl-CoA isomerase, EC 5.3.3.8
   Octadecenoyl-CoA (n-C18:1CoA) ⇌ Trans-Octadec-2-enoyl-CoA  (cytosol)
   Genes: WP_082864109.1

17. 3-hydroxyacyl-CoA dehydrogenase (acetoacetyl-CoA), EC 1.1.1.35
   Acetoacetyl-CoA + H+ + Nicotinamide adenine dinucleotide - reduced ⇌ (S)-3-Hydroxybutanoyl-CoA + Nicotinamide adenine dinucleotide  (cytosol)

18. 3-hydroxyacyl-CoA dehydrogenase (acetoacetyl-CoA), EC 1.1.1.35
   (S)-3-Hydroxybutanoyl-CoA + Nicotinamide adenine dinucleotide → Acetoacetyl-CoA + H+ + Nicotinamide adenine dinucleotide - reduced  (cytosol)
   Genes: WP_082864109.1

19. 3-hydroxyacyl-CoA dehydrogenase (3-oxohexanoyl-CoA), EC 1.1.1.35
   3-Oxohexanoyl-CoA + H+ + Nicotinamide adenine dinucleotide - reduced ⇌ (S)-3-Hydroxyhexanoyl-CoA + Nicotinamide adenine dinucleotide  (cytosol)

20. 3-hydroxyacyl-CoA dehydrogenase (3-oxohexanoyl-CoA), EC 1.1.1.35
   (S)-3-Hydroxyhexanoyl-CoA + Nicotinamide adenine dinucleotide → 3-Oxohexanoyl-CoA + H+ + Nicotinamide adenine dinucleotide - reduced  (cytosol)
   Genes: WP_082864109.1

21. 3-hydroxyacyl-CoA dehydrogenase (3-oxooctanoyl-CoA), EC 1.1.1.35
   3-Oxooctanoyl-CoA + H+ + Nicotinamide adenine dinucleotide - reduced ⇌ (S)-3-Hydroxyoctanoyl-CoA + Nicotinamide adenine dinucleotide  (cytosol)

22. 3-hydroxyacyl-CoA dehydrogenase (3-oxooctanoyl-CoA), EC 1.1.1.35
   (S)-3-Hydroxyoctanoyl-CoA + Nicotinamide adenine dinucleotide → 3-Oxooctanoyl-CoA + H+ + Nicotinamide adenine dinucleotide - reduced  (cytosol)
   Genes: WP_082864109.1

23. 3-hydroxyacyl-CoA dehydrogenase (3-oxodecanoyl-CoA), EC 1.1.1.35
   3-Oxodecanoyl-CoA + H+ + Nicotinamide adenine dinucleotide - reduced ⇌ (S)-3-Hydroxydecanoyl-CoA + Nicotinamide adenine dinucleotide  (cytosol)

24. 3-hydroxyacyl-CoA dehydrogenase (3-oxodecanoyl-CoA), EC 1.1.1.35
   (S)-3-Hydroxydecanoyl-CoA + Nicotinamide adenine dinucleotide → 3-Oxodecanoyl-CoA + H+ + Nicotinamide adenine dinucleotide - reduced  (cytosol)
   Genes: WP_082864109.1

25. 3-hydroxyacyl-CoA dehydrogenase (3-oxododecanoyl-CoA), EC 1.1.1.35
   3-Oxododecanoyl-CoA + H+ + Nicotinamide adenine dinucleotide - reduced ⇌ (S)-3-Hydroxydodecanoyl-CoA + Nicotinamide adenine dinucleotide  (cytosol)

26. 3-hydroxyacyl-CoA dehydrogenase (3-oxododecanoyl-CoA), EC 1.1.1.35
   (S)-3-Hydroxydodecanoyl-CoA + Nicotinamide adenine dinucleotide → 3-Oxododecanoyl-CoA + H+ + Nicotinamide adenine dinucleotide - reduced  (cytosol)
   Genes: WP_082864109.1

27. 3-hydroxyacyl-CoA dehydrogenase (3-oxotetradecanoyl-CoA), EC 1.1.1.35
   3-Oxotetradecanoyl-CoA + H+ + Nicotinamide adenine dinucleotide - reduced ⇌ (S)-3-Hydroxytetradecanoyl-CoA + Nicotinamide adenine dinucleotide  (cytosol)

28. 3-hydroxyacyl-CoA dehydrogenase (3-oxotetradecanoyl-CoA), EC 1.1.1.35
   (S)-3-Hydroxytetradecanoyl-CoA + Nicotinamide adenine dinucleotide → 3-Oxotetradecanoyl-CoA + H+ + Nicotinamide adenine dinucleotide - reduced  (cytosol)
   Genes: WP_082864109.1

29. 3-hydroxyacyl-CoA dehydrogenase (3-oxohexadecanoyl-CoA), EC 1.1.1.35
   3-Oxohexadecanoyl-CoA + H+ + Nicotinamide adenine dinucleotide - reduced ⇌ (S)-3-Hydroxyhexadecanoyl-CoA + Nicotinamide adenine dinucleotide  (cytosol)

30. 3-hydroxyacyl-CoA dehydrogenase (3-oxohexadecanoyl-CoA), EC 1.1.1.35
   (S)-3-Hydroxyhexadecanoyl-CoA + Nicotinamide adenine dinucleotide → 3-Oxohexadecanoyl-CoA + H+ + Nicotinamide adenine dinucleotide - reduced  (cytosol)
   Genes: WP_082864109.1

31. 3-hydroxyacyl-CoA dehydrogenase (3-oxooctadecanoyl-CoA), peroxisomal, EC 1.1.1.35
   3-Oxooctadecanoyl-CoA + H+ + Nicotinamide adenine dinucleotide - reduced ⇌ (S)-3-Hydroxyoctadecanoyl-CoA + Nicotinamide adenine dinucleotide  (cytosol)

32. 3-hydroxyacyl-CoA dehydrogenase (3-oxooctadecanoyl-CoA), EC 1.1.1.35
   (S)-3-Hydroxyoctadecanoyl-CoA + Nicotinamide adenine dinucleotide → 3-Oxooctadecanoyl-CoA + H+ + Nicotinamide adenine dinucleotide - reduced  (cytosol)
   Genes: WP_082864109.1

Genes: WP_034961874.1, WP_034961876.1, WP_034962540.1, WP_034963365.1, WP_034962528.1, WP_034962095.1, WP_034963359.1, WP_034963363.1, WP_059429585.1, WP_082864109.1, WP_034961980.1

Subsystem: Membrane Lipid Metabolism